One subsystem of Lactobacillus salivarius strain DSM 20554 (Tjmoutinho/Lactobacillus), a genome-scale metabolic model of Ligilactobacillus salivarius: 91 reactions and 61 genes.
The model file names no subsystems; reactions are grouped by the subsystem or pathway that their identifiers have in BiGG, VMH, KEGG or MetaCyc, so a group may be only a fragment of its pathway.

- 2 H+ [cytosol] + H2 [cytosol] + Ubiquinone-8 [cytosol] -> 2 H+ [extracellular] + Ubiquinol-8 [cytosol]. hydrogenase (ubiquinone-8: 2 protons) (EC 1.18.99.1), encoded by 1624__SBML_DOT:SBML_DOT__peg_._919.
- H2O [cytosol] + ATP [cytosol] + L-methionine R-oxide [extracellular] -> ADP [cytosol] + Phosphate [cytosol] + H+ [cytosol] + L-methionine R-oxide [cytosol]. L-methionine R-oxide transport via ABC system, encoded by (1624__SBML_DOT:SBML_DOT__peg_._746 or 1624__SBML_DOT:SBML_DOT__peg_._758) and (1624__SBML_DOT:SBML_DOT__peg_._748 or 1624__SBML_DOT:SBML_DOT__peg_._757).
- H2O [cytosol] + ATP [cytosol] + Pb [cytosol] -> ADP [cytosol] + Phosphate [cytosol] + H+ [cytosol] + Pb [extracellular]. Lead (Pb+2) ABC transporter, encoded by 1624__SBML_DOT:SBML_DOT__peg_._660 or 1624__SBML_DOT:SBML_DOT__peg_._778.
- Glycine [extracellular] + H+ [extracellular] <-> Glycine [cytosol] + H+ [cytosol]. glycine transport in/out via proton symport (EC 2.A.3.1.-), encoded by 1624__SBML_DOT:SBML_DOT__peg_._1416.
- H2O [cytosol] + ATP [cytosol] + L-alanylglycine [extracellular] -> ADP [cytosol] + Phosphate [cytosol] + H+ [cytosol] + L-alanylglycine [cytosol]. oligopeptide-transporting ATPase (EC 3.6.3.23, 3.A.1.5.-), encoded by 1624__SBML_DOT:SBML_DOT__peg_._830 or 1624__SBML_DOT:SBML_DOT__peg_._832 or 1624__SBML_DOT:SBML_DOT__peg_._831 or (1624__SBML_DOT:SBML_DOT__peg_._1088 or 1624__SBML_DOT:SBML_DOT__peg_._834 or 1624__SBML_DOT:SBML_DOT__peg_._847 or 1624__SBML_DOT:SBML_DOT__peg_._868).
- H2O [cytosol] + ATP [cytosol] + ala-L-Thr-L [extracellular] -> ADP [cytosol] + Phosphate [cytosol] + H+ [cytosol] + ala-L-Thr-L [cytosol]. Dipeptide transport via ABC system (ala-thr) (EC 3.A.1.5.-), encoded by 1624__SBML_DOT:SBML_DOT__peg_._830 or 1624__SBML_DOT:SBML_DOT__peg_._832 or 1624__SBML_DOT:SBML_DOT__peg_._831 or (1624__SBML_DOT:SBML_DOT__peg_._1088 or 1624__SBML_DOT:SBML_DOT__peg_._834 or 1624__SBML_DOT:SBML_DOT__peg_._847 or 1624__SBML_DOT:SBML_DOT__peg_._868).
- H2O [cytosol] + ATP [cytosol] + ala-L-glu-L [extracellular] -> ADP [cytosol] + Phosphate [cytosol] + H+ [cytosol] + ala-L-glu-L [cytosol]. Dipeptide transport via ABC system (ala-glu) (EC 3.A.1.5.-), encoded by 1624__SBML_DOT:SBML_DOT__peg_._830 or 1624__SBML_DOT:SBML_DOT__peg_._832 or 1624__SBML_DOT:SBML_DOT__peg_._831 or (1624__SBML_DOT:SBML_DOT__peg_._1088 or 1624__SBML_DOT:SBML_DOT__peg_._834 or 1624__SBML_DOT:SBML_DOT__peg_._847 or 1624__SBML_DOT:SBML_DOT__peg_._868).
- Phosphoenolpyruvate [cytosol] + Salicin [extracellular] <-> Pyruvate [cytosol] + Salicin-6P [cytosol]. salicin transport via PEP:Pyr PTS, encoded by 1624__SBML_DOT:SBML_DOT__peg_._1155 and 1624__SBML_DOT:SBML_DOT__peg_._1155 and 1624__SBML_DOT:SBML_DOT__peg_._1155 and 1624__SBML_DOT:SBML_DOT__peg_._1333.
- Phosphoenolpyruvate [cytosol] + GLUM [extracellular] <-> Pyruvate [cytosol] + D-Glucosamine phosphate [cytosol]. D-glucosamine transport via PEP:Pyr PTS, encoded by 1624__SBML_DOT:SBML_DOT__peg_._1333.
- Phosphoenolpyruvate [cytosol] + D-Fructose [extracellular] <-> Pyruvate [cytosol] + D-fructose-1-phosphate [cytosol]. D-fructose transport via PEP:Pyr PTS, encoded by 1624__SBML_DOT:SBML_DOT__peg_._1333 and 1624__SBML_DOT:SBML_DOT__peg_._774 and 1624__SBML_DOT:SBML_DOT__peg_._774 and 1624__SBML_DOT:SBML_DOT__peg_._774.
- Phosphoenolpyruvate [cytosol] + D-Mannitol [extracellular] <-> Pyruvate [cytosol] + D-mannitol-1-phosphate [cytosol]. mannitol transport via PEP:Pyr PTS, encoded by 1624__SBML_DOT:SBML_DOT__peg_._1333 and 1624__SBML_DOT:SBML_DOT__peg_._638 and 1624__SBML_DOT:SBML_DOT__peg_._639 and 1624__SBML_DOT:SBML_DOT__peg_._639.
- Phosphoenolpyruvate [cytosol] + Maltose [extracellular] <-> Pyruvate [cytosol] + maltose-6-phosphate [cytosol]. maltose transport via PEP:Pyr PTS, encoded by 1624__SBML_DOT:SBML_DOT__peg_._1333.
- Phosphoenolpyruvate [cytosol] + Sucrose [extracellular] <-> Pyruvate [cytosol] + 6-Phosphosucrose [cytosol]. sucrose transport via PEP:Pyr PTS, encoded by 1624__SBML_DOT:SBML_DOT__peg_._1333 and 1624__SBML_DOT:SBML_DOT__peg_._687 and 1624__SBML_DOT:SBML_DOT__peg_._687.
- Phosphoenolpyruvate [cytosol] + Dulcose [extracellular] <-> Pyruvate [cytosol] + Galactitol 1-phosphate [cytosol]. Galactitol transport via PEP:Pyr PTS, encoded by (1624__SBML_DOT:SBML_DOT__peg_._1793 or 1624__SBML_DOT:SBML_DOT__peg_._872) and 1624__SBML_DOT:SBML_DOT__peg_._1333 and 1624__SBML_DOT:SBML_DOT__peg_._870.
- Phosphoenolpyruvate [cytosol] + N-Acetyl-D-glucosamine [extracellular] <-> Pyruvate [cytosol] + N-Acetyl-D-glucosamine 6-phosphate [cytosol]. N-Acetyl-D-glucosamine transport via PEP:Pyr PTS, encoded by 1624__SBML_DOT:SBML_DOT__peg_._1333.
- Phosphoenolpyruvate [cytosol] + Ursin [extracellular] <-> Pyruvate [cytosol] + Arbutin-6P [cytosol]. arbutin transport via PEP:Pyr PTS, encoded by 1624__SBML_DOT:SBML_DOT__peg_._1155 and 1624__SBML_DOT:SBML_DOT__peg_._1155 and 1624__SBML_DOT:SBML_DOT__peg_._1155 and 1624__SBML_DOT:SBML_DOT__peg_._1333.
- Phosphoenolpyruvate [cytosol] + Sorbitol [extracellular] <-> Pyruvate [cytosol] + Sorbitol 6-phosphate [cytosol]. D-sorbitol transport via PEP:Pyr PTS, encoded by (1624__SBML_DOT:SBML_DOT__peg_._1102 or 1624__SBML_DOT:SBML_DOT__peg_._187) and 1624__SBML_DOT:SBML_DOT__peg_._1104 and 1624__SBML_DOT:SBML_DOT__peg_._1333.
- Phosphoenolpyruvate [cytosol] + D-Mannose [extracellular] <-> Pyruvate [cytosol] + D-mannose-6-phosphate [cytosol]. D-mannose transport via PEP:Pyr PTS, encoded by (1624__SBML_DOT:SBML_DOT__peg_._1722 or 1624__SBML_DOT:SBML_DOT__peg_._711) or ((1624__SBML_DOT:SBML_DOT__peg_._1720 or 1624__SBML_DOT:SBML_DOT__peg_._709) and (1624__SBML_DOT:SBML_DOT__peg_._1720 or 1624__SBML_DOT:SBML_DOT__peg_._709) and (1624__SBML_DOT:SBML_DOT__peg_._1721 or 1624__SBML_DOT:SBML_DOT__peg_._710) and 1624__SBML_DOT:SBML_DOT__peg_._1333).
- D-Glucose [extracellular] + Phosphoenolpyruvate [cytosol] <-> Pyruvate [cytosol] + D-glucose-6-phosphate [cytosol]. D-glucose transport via PEP:Pyr PTS, encoded by 1624__SBML_DOT:SBML_DOT__peg_._1333.
- Phosphoenolpyruvate [cytosol] + TRHL [extracellular] <-> Pyruvate [cytosol] + Trehalose 6-phosphate [cytosol]. trehalose transport via PEP:Pyr PTS, encoded by 1624__SBML_DOT:SBML_DOT__peg_._1333 and 1624__SBML_DOT:SBML_DOT__peg_._529 and 1624__SBML_DOT:SBML_DOT__peg_._529.
- Phosphoenolpyruvate [cytosol] + CELB [extracellular] <-> Pyruvate [cytosol] + cellobiose 6-phoshate [cytosol]. cellobiose transport via PEP:Pyr PTS, encoded by 1624__SBML_DOT:SBML_DOT__peg_._1920.
- H2O [cytosol] + ATP [cytosol] + Cd2+ [cytosol] -> ADP [cytosol] + Phosphate [cytosol] + H+ [cytosol] + Cd2+ [extracellular]. Cadmium-translocating P-type ATPase (EC 3.6.3.3, 3.6.3.46, 3.A.3.-.-), encoded by 1624__SBML_DOT:SBML_DOT__peg_._660 or 1624__SBML_DOT:SBML_DOT__peg_._778.
- H2O [cytosol] -> H2O [extracellular]. H2Ot5, no gene assigned.
- L-Glutamate [extracellular] + Na+ [extracellular] <-> L-Glutamate [cytosol] + Na+ [cytosol]. Na+/glutamate symport, encoded by 1624__SBML_DOT:SBML_DOT__peg_._184.
- H+ [extracellular] + Glycerol-3-phosphate [extracellular] <-> H+ [cytosol] + Glycerol-3-phosphate [cytosol]. glycerol-3-phosphate transport in via proton symport, encoded by 1624__SBML_DOT:SBML_DOT__peg_._58.
- H2O [cytosol] + ATP [cytosol] + Cys-Gly [extracellular] -> ADP [cytosol] + Phosphate [cytosol] + H+ [cytosol] + Cys-Gly [cytosol]. oligopeptide-transporting ATPase (EC 3.6.3.23, 3.A.1.5.-), encoded by 1624__SBML_DOT:SBML_DOT__peg_._830 or 1624__SBML_DOT:SBML_DOT__peg_._832 or 1624__SBML_DOT:SBML_DOT__peg_._831 or (1624__SBML_DOT:SBML_DOT__peg_._1088 or 1624__SBML_DOT:SBML_DOT__peg_._834 or 1624__SBML_DOT:SBML_DOT__peg_._847 or 1624__SBML_DOT:SBML_DOT__peg_._868).
- NH3 [extracellular] <-> NH3 [cytosol]. Ammonia transport via diffusion, encoded by 1624__SBML_DOT:SBML_DOT__peg_._1239.
- H2O [cytosol] + ATP [cytosol] + Gly-Met [extracellular] -> ADP [cytosol] + Phosphate [cytosol] + H+ [cytosol] + Gly-Met [cytosol]. oligopeptide-transporting ATPase (EC 3.6.3.23, 3.A.1.5.-), encoded by 1624__SBML_DOT:SBML_DOT__peg_._830 or 1624__SBML_DOT:SBML_DOT__peg_._832 or 1624__SBML_DOT:SBML_DOT__peg_._831 or (1624__SBML_DOT:SBML_DOT__peg_._1088 or 1624__SBML_DOT:SBML_DOT__peg_._834 or 1624__SBML_DOT:SBML_DOT__peg_._847 or 1624__SBML_DOT:SBML_DOT__peg_._868).
- H2O [cytosol] + ATP [cytosol] + Phosphate [extracellular] <-> ADP [cytosol] + 2 Phosphate [cytosol] + H+ [cytosol]. phosphate-transporting ATPase (EC 3.6.3.27, 3.A.1.7.-, 7.3.2.1), encoded by (1624__SBML_DOT:SBML_DOT__peg_._1373 or 1624__SBML_DOT:SBML_DOT__peg_._1374) and 1624__SBML_DOT:SBML_DOT__peg_._1370 and 1624__SBML_DOT:SBML_DOT__peg_._1371 and 1624__SBML_DOT:SBML_DOT__peg_._1372.
- H2O [cytosol] + ATP [cytosol] + L-Methionine [extracellular] -> ADP [cytosol] + Phosphate [cytosol] + L-Methionine [cytosol] + H+ [cytosol]. nonpolar-amino-acid-transporting ATPase (EC 3.6.3.22), encoded by (1624__SBML_DOT:SBML_DOT__peg_._746 or 1624__SBML_DOT:SBML_DOT__peg_._758) and (1624__SBML_DOT:SBML_DOT__peg_._748 or 1624__SBML_DOT:SBML_DOT__peg_._757).
- 0.5 O2 [cytosol] + 2.5 H+ [cytosol] + Ubiquinol-8 [cytosol] -> H2O [cytosol] + 2.5 H+ [extracellular] + Ubiquinone-8 [cytosol]. cytochrome oxidase bo3 (ubiquinol-8: 2.5 protons), encoded by 1624__SBML_DOT:SBML_DOT__peg_._919 and 1624__SBML_DOT:SBML_DOT__peg_._920.
- H2O [cytosol] + ATP [cytosol] + Zn2+ [extracellular] -> ADP [cytosol] + Phosphate [cytosol] + Zn2+ [cytosol] + H+ [cytosol]. zinc transport via ABC system (EC 3.A.1.15.-, 7.2.2.s), encoded by 1624__SBML_DOT:SBML_DOT__peg_._608.
- H2O [cytosol] + ATP [cytosol] + ala-L-asp-L [extracellular] -> ADP [cytosol] + Phosphate [cytosol] + H+ [cytosol] + ala-L-asp-L [cytosol]. oligopeptide-transporting ATPase (EC 3.6.3.23, 3.A.1.5.-), encoded by 1624__SBML_DOT:SBML_DOT__peg_._830 or 1624__SBML_DOT:SBML_DOT__peg_._832 or 1624__SBML_DOT:SBML_DOT__peg_._831 or (1624__SBML_DOT:SBML_DOT__peg_._1088 or 1624__SBML_DOT:SBML_DOT__peg_._834 or 1624__SBML_DOT:SBML_DOT__peg_._847 or 1624__SBML_DOT:SBML_DOT__peg_._868).
- NADH [cytosol] + 3.8 H+ [cytosol] + 2-Demethylmenaquinone 8 [cytosol] <-> NAD [cytosol] + 2.8 H+ [extracellular] + 2-Demethylmenaquinol 8 [cytosol]. NADH dehydrogenase (demethylmenaquinone-8 & 2.8 protons) (EC 1.6.5.3), encoded by 1624__SBML_DOT:SBML_DOT__peg_._646.
- H2O [cytosol] + ATP [cytosol] + Gly-Phe [extracellular] -> ADP [cytosol] + Phosphate [cytosol] + H+ [cytosol] + Gly-Phe [cytosol]. Gly-Phe ABC transporters (EC 3.A.1.5.-), encoded by 1624__SBML_DOT:SBML_DOT__peg_._830 or 1624__SBML_DOT:SBML_DOT__peg_._832 or 1624__SBML_DOT:SBML_DOT__peg_._831 or (1624__SBML_DOT:SBML_DOT__peg_._1088 or 1624__SBML_DOT:SBML_DOT__peg_._834 or 1624__SBML_DOT:SBML_DOT__peg_._847 or 1624__SBML_DOT:SBML_DOT__peg_._868).
- H+ [extracellular] + D-Serine [extracellular] <-> H+ [cytosol] + D-Serine [cytosol]. D-serine transport via proton symport (EC 2.A.3.1.-), encoded by 1624__SBML_DOT:SBML_DOT__peg_._1416.
- L-Serine [extracellular] + H+ [extracellular] <-> L-Serine [cytosol] + H+ [cytosol]. SERt2 (EC 2.A.42.-.-), encoded by 1624__SBML_DOT:SBML_DOT__peg_._1416.
- H2O [cytosol] + ATP [cytosol] + D-Methionine [extracellular] -> ADP [cytosol] + Phosphate [cytosol] + H+ [cytosol] + D-Methionine [cytosol]. D-methionine transport via ABC system (EC 7.4.2.j), encoded by (1624__SBML_DOT:SBML_DOT__peg_._746 or 1624__SBML_DOT:SBML_DOT__peg_._758) and (1624__SBML_DOT:SBML_DOT__peg_._748 or 1624__SBML_DOT:SBML_DOT__peg_._757).
- H2O [cytosol] + ATP [cytosol] + Gly-Cys [extracellular] -> ADP [cytosol] + Phosphate [cytosol] + H+ [cytosol] + Gly-Cys [cytosol]. Gly-Cys ABC transporters (EC 3.A.1.5.-), encoded by 1624__SBML_DOT:SBML_DOT__peg_._830 or 1624__SBML_DOT:SBML_DOT__peg_._832 or 1624__SBML_DOT:SBML_DOT__peg_._831 or (1624__SBML_DOT:SBML_DOT__peg_._1088 or 1624__SBML_DOT:SBML_DOT__peg_._834 or 1624__SBML_DOT:SBML_DOT__peg_._847 or 1624__SBML_DOT:SBML_DOT__peg_._868).
- H+ [extracellular] + XAN [extracellular] <-> H+ [cytosol] + XAN [cytosol]. Xanthine ion-coupled transport (EC 2.A.40.-.-), encoded by 1624__SBML_DOT:SBML_DOT__peg_._334.
- NADH [cytosol] + 4.5 H+ [cytosol] + Ubiquinone-8 [cytosol] <-> NAD [cytosol] + 3.5 H+ [extracellular] + Ubiquinol-8 [cytosol]. NADH dehydrogenase (ubiquinone-8 & 3.5 protons) (EC 1.6.5.3), encoded by 1624__SBML_DOT:SBML_DOT__peg_._646.
- H2O [cytosol] + ATP [cytosol] + Gly-Gln [extracellular] -> ADP [cytosol] + Phosphate [cytosol] + H+ [cytosol] + Gly-Gln [cytosol]. oligopeptide-transporting ATPase (EC 3.6.3.23, 3.A.1.5.-), encoded by 1624__SBML_DOT:SBML_DOT__peg_._830 or 1624__SBML_DOT:SBML_DOT__peg_._832 or 1624__SBML_DOT:SBML_DOT__peg_._831 or (1624__SBML_DOT:SBML_DOT__peg_._1088 or 1624__SBML_DOT:SBML_DOT__peg_._834 or 1624__SBML_DOT:SBML_DOT__peg_._847 or 1624__SBML_DOT:SBML_DOT__peg_._868).
- H+ [extracellular] + Riboflavin [extracellular] <-> H+ [cytosol] + Riboflavin [cytosol]. riboflavin transport in via proton symport, encoded by 1624__SBML_DOT:SBML_DOT__peg_._1940.
- H+ [extracellular] + D-Alanine [extracellular] <-> H+ [cytosol] + D-Alanine [cytosol]. D-alanine transport via proton symport (EC 2.A.3.1.-), encoded by 1624__SBML_DOT:SBML_DOT__peg_._1416 or 1624__SBML_DOT:SBML_DOT__peg_._1416.
- L-Malate [extracellular] + Na+ [extracellular] <-> L-Malate [cytosol] + Na+ [cytosol]. Na+/malate symporter, encoded by 1624__SBML_DOT:SBML_DOT__peg_._352.
- H+ [extracellular] + L-Malate [extracellular] <-> H+ [cytosol] + L-Malate [cytosol]. Maltose permease MAL31 (EC 2.A.56.-.-), encoded by 1624__SBML_DOT:SBML_DOT__peg_._352.
- L-Lysine [extracellular] + H+ [extracellular] <-> L-Lysine [cytosol] + H+ [cytosol]. L-lysine reversible transport via proton symport, encoded by 1624__SBML_DOT:SBML_DOT__peg_._797.
- H2O [cytosol] + ATP [cytosol] + Gly-Tyr [extracellular] -> ADP [cytosol] + Phosphate [cytosol] + H+ [cytosol] + Gly-Tyr [cytosol]. Gly-Try ABC transporters (EC 3.A.1.5.-), encoded by 1624__SBML_DOT:SBML_DOT__peg_._830 or 1624__SBML_DOT:SBML_DOT__peg_._832 or 1624__SBML_DOT:SBML_DOT__peg_._831 or (1624__SBML_DOT:SBML_DOT__peg_._1088 or 1624__SBML_DOT:SBML_DOT__peg_._834 or 1624__SBML_DOT:SBML_DOT__peg_._847 or 1624__SBML_DOT:SBML_DOT__peg_._868).
- H2O [cytosol] + ATP [cytosol] + fe3 [extracellular] -> ADP [cytosol] + Phosphate [cytosol] + H+ [cytosol] + fe3 [cytosol]. ATP phosphohydrolase (ferric-ion-transporting) (EC 3.6.3.30, 7.2.2.e), no gene assigned.
- H+ [cytosol] + Na+ [extracellular] <-> H+ [extracellular] + Na+ [cytosol]. Proton sodium antiport, encoded by 1624__SBML_DOT:SBML_DOT__peg_._550 or 1624__SBML_DOT:SBML_DOT__peg_._649 or (1624__SBML_DOT:SBML_DOT__peg_._1934 and 1624__SBML_DOT:SBML_DOT__peg_._649).
- Mn2+ [extracellular] + H+ [extracellular] -> Mn2+ [cytosol] + H+ [cytosol]. manganese transport in via proton symport (EC 2.A.55.-.-), encoded by 1624__SBML_DOT:SBML_DOT__peg_._1909.
- Co2+ [cytosol] <-> Co2+ [extracellular]. cobalt transport in/out via permease (no H+), encoded by 1624__SBML_DOT:SBML_DOT__peg_._1859.
- H2O [cytosol] + ATP [cytosol] + L-Methionine S-oxide [extracellular] -> ADP [cytosol] + Phosphate [cytosol] + H+ [cytosol] + L-Methionine S-oxide [cytosol]. L-methionine S-oxide transport via ABC system, encoded by (1624__SBML_DOT:SBML_DOT__peg_._746 or 1624__SBML_DOT:SBML_DOT__peg_._758) and (1624__SBML_DOT:SBML_DOT__peg_._748 or 1624__SBML_DOT:SBML_DOT__peg_._757).
- 2-Oxoglutarate [extracellular] + H+ [extracellular] <-> 2-Oxoglutarate [cytosol] + H+ [cytosol]. Transport of a-ketoglutarate, extracellular (EC 2.A.1.6.-), encoded by 1624__SBML_DOT:SBML_DOT__peg_._352.
- H2O [cytosol] + ATP [cytosol] + Hg2+ [cytosol] -> ADP [cytosol] + Phosphate [cytosol] + H+ [cytosol] + Hg2+ [extracellular]. Mercury (Hg+2) ABC transporter, encoded by 1624__SBML_DOT:SBML_DOT__peg_._660 or 1624__SBML_DOT:SBML_DOT__peg_._778.
- H2O [cytosol] + ATP [cytosol] + Ala-Leu [extracellular] -> ADP [cytosol] + Phosphate [cytosol] + H+ [cytosol] + Ala-Leu [cytosol]. oligopeptide-transporting ATPase (EC 3.6.3.23, 3.A.1.5.-), encoded by 1624__SBML_DOT:SBML_DOT__peg_._830 or 1624__SBML_DOT:SBML_DOT__peg_._832 or 1624__SBML_DOT:SBML_DOT__peg_._831 or (1624__SBML_DOT:SBML_DOT__peg_._1088 or 1624__SBML_DOT:SBML_DOT__peg_._834 or 1624__SBML_DOT:SBML_DOT__peg_._847 or 1624__SBML_DOT:SBML_DOT__peg_._868).
- H2O [cytosol] + ATP [cytosol] + gly-asp-L [extracellular] -> ADP [cytosol] + Phosphate [cytosol] + H+ [cytosol] + gly-asp-L [cytosol]. oligopeptide-transporting ATPase (EC 3.6.3.23), encoded by 1624__SBML_DOT:SBML_DOT__peg_._830 or 1624__SBML_DOT:SBML_DOT__peg_._832 or 1624__SBML_DOT:SBML_DOT__peg_._831 or (1624__SBML_DOT:SBML_DOT__peg_._1088 or 1624__SBML_DOT:SBML_DOT__peg_._834 or 1624__SBML_DOT:SBML_DOT__peg_._847 or 1624__SBML_DOT:SBML_DOT__peg_._868).
- H+ [extracellular] + HYXN [extracellular] <-> H+ [cytosol] + HYXN [cytosol]. Hypoxanthine ion-coupled transport, encoded by 1624__SBML_DOT:SBML_DOT__peg_._1285.
- H2O [cytosol] + ATP [cytosol] + gly-pro-L [extracellular] -> ADP [cytosol] + Phosphate [cytosol] + H+ [cytosol] + gly-pro-L [cytosol]. Dipeptide transport via ABC system (gly-pro-L) (EC 3.A.1.5.-), encoded by 1624__SBML_DOT:SBML_DOT__peg_._830 or 1624__SBML_DOT:SBML_DOT__peg_._832 or 1624__SBML_DOT:SBML_DOT__peg_._831 or (1624__SBML_DOT:SBML_DOT__peg_._1088 or 1624__SBML_DOT:SBML_DOT__peg_._834 or 1624__SBML_DOT:SBML_DOT__peg_._847 or 1624__SBML_DOT:SBML_DOT__peg_._868).
- H2O [cytosol] + ATP [cytosol] + Gly-Leu [extracellular] -> ADP [cytosol] + Phosphate [cytosol] + H+ [cytosol] + Gly-Leu [cytosol]. Gly-Leu ABC transporters (EC 3.A.1.5.-), encoded by 1624__SBML_DOT:SBML_DOT__peg_._830 or 1624__SBML_DOT:SBML_DOT__peg_._832 or 1624__SBML_DOT:SBML_DOT__peg_._831 or (1624__SBML_DOT:SBML_DOT__peg_._1088 or 1624__SBML_DOT:SBML_DOT__peg_._834 or 1624__SBML_DOT:SBML_DOT__peg_._847 or 1624__SBML_DOT:SBML_DOT__peg_._868).
- H2O [cytosol] + ATP [cytosol] + BIOT [extracellular] -> ADP [cytosol] + Phosphate [cytosol] + H+ [cytosol] + BIOT [cytosol]. Biotin ABC transporter, encoded by 1624__SBML_DOT:SBML_DOT__peg_._695.
- O2 [extracellular] <-> O2 [cytosol]. O2 transport via diffusion, no gene assigned.
- H2O [cytosol] + ATP [cytosol] + gly-glu-L [extracellular] -> ADP [cytosol] + Phosphate [cytosol] + H+ [cytosol] + gly-glu-L [cytosol]. Dipeptide transport via ABC system (gly-glu), encoded by 1624__SBML_DOT:SBML_DOT__peg_._830 or 1624__SBML_DOT:SBML_DOT__peg_._832 or 1624__SBML_DOT:SBML_DOT__peg_._831 or (1624__SBML_DOT:SBML_DOT__peg_._1088 or 1624__SBML_DOT:SBML_DOT__peg_._834 or 1624__SBML_DOT:SBML_DOT__peg_._847 or 1624__SBML_DOT:SBML_DOT__peg_._868).
- H2O [cytosol] + ATP [cytosol] + Ala-Gln [extracellular] -> ADP [cytosol] + Phosphate [cytosol] + H+ [cytosol] + Ala-Gln [cytosol]. oligopeptide-transporting ATPase (EC 3.6.3.23, 3.A.1.5.-), encoded by 1624__SBML_DOT:SBML_DOT__peg_._830 or 1624__SBML_DOT:SBML_DOT__peg_._832 or 1624__SBML_DOT:SBML_DOT__peg_._831 or (1624__SBML_DOT:SBML_DOT__peg_._1088 or 1624__SBML_DOT:SBML_DOT__peg_._834 or 1624__SBML_DOT:SBML_DOT__peg_._847 or 1624__SBML_DOT:SBML_DOT__peg_._868).
- H+ [extracellular] + Uracil [extracellular] <-> H+ [cytosol] + Uracil [cytosol]. Uracil permease (EC 2.A.40.-.-), encoded by 1624__SBML_DOT:SBML_DOT__peg_._1831.
- H2O [cytosol] + ATP [cytosol] + met-L-ala-L [extracellular] -> ADP [cytosol] + Phosphate [cytosol] + H+ [cytosol] + met-L-ala-L [cytosol]. Dipeptide transport via ABC system (met-ala) (EC 3.A.1.5.-), encoded by 1624__SBML_DOT:SBML_DOT__peg_._830 or 1624__SBML_DOT:SBML_DOT__peg_._832 or 1624__SBML_DOT:SBML_DOT__peg_._831 or (1624__SBML_DOT:SBML_DOT__peg_._1088 or 1624__SBML_DOT:SBML_DOT__peg_._834 or 1624__SBML_DOT:SBML_DOT__peg_._847 or 1624__SBML_DOT:SBML_DOT__peg_._868).
- H2O [cytosol] + ATP [cytosol] + gly-asn-L [extracellular] -> ADP [cytosol] + Phosphate [cytosol] + H+ [cytosol] + gly-asn-L [cytosol]. Dipeptide transport via ABC system (gly-asn) (EC 3.A.1.5.-), encoded by 1624__SBML_DOT:SBML_DOT__peg_._830 or 1624__SBML_DOT:SBML_DOT__peg_._832 or 1624__SBML_DOT:SBML_DOT__peg_._831 or (1624__SBML_DOT:SBML_DOT__peg_._1088 or 1624__SBML_DOT:SBML_DOT__peg_._834 or 1624__SBML_DOT:SBML_DOT__peg_._847 or 1624__SBML_DOT:SBML_DOT__peg_._868).
- K+ [extracellular] <-> K+ [cytosol]. Potassium uptake (EC 1.A.1.-.-), encoded by 1624__SBML_DOT:SBML_DOT__peg_._1445.
- H2O [cytosol] + ATP [cytosol] + Ala-His [extracellular] -> ADP [cytosol] + Phosphate [cytosol] + H+ [cytosol] + Ala-His [cytosol]. oligopeptide-transporting ATPase (EC 3.6.3.23, 3.A.1.5.-), encoded by 1624__SBML_DOT:SBML_DOT__peg_._830 or 1624__SBML_DOT:SBML_DOT__peg_._832 or 1624__SBML_DOT:SBML_DOT__peg_._831 or (1624__SBML_DOT:SBML_DOT__peg_._1088 or 1624__SBML_DOT:SBML_DOT__peg_._834 or 1624__SBML_DOT:SBML_DOT__peg_._847 or 1624__SBML_DOT:SBML_DOT__peg_._868).
- CO2 [extracellular] <-> CO2 [cytosol]. CO2 transporter via diffusion, no gene assigned.
- L-Tryptophan [extracellular] + H+ [extracellular] -> L-Tryptophan [cytosol] + H+ [cytosol]. L-tryptophan transport in via proton symport (EC 2.A.3.1.-), no gene assigned.
- Lanosterol [extracellular] -> Lanosterol [cytosol]. ATP-dependent permease AUS1, no gene assigned.
- H+ [extracellular] + L-Valine [extracellular] -> H+ [cytosol] + L-Valine [cytosol]. L-valine transport in via proton symport, no gene assigned.
- Sulfate [extracellular] + H+ [extracellular] -> Sulfate [cytosol] + H+ [cytosol]. sulfate transport in via proton symport (EC 2.A.53.-.-), no gene assigned.
- H+ [extracellular] + Folate [extracellular] -> H+ [cytosol] + Folate [cytosol]. folate transport via proton simport, no gene assigned.
- Ca2+ [extracellular] + H+ [cytosol] -> Ca2+ [cytosol] + H+ [extracellular]. calcium transport in/out via proton antiporter (EC 2.A.19.-.-), no gene assigned.
- Nicotinamide ribonucleotide [extracellular] -> Nicotinamide ribonucleotide [cytosol]. NMN permease, no gene assigned.
- PAN [extracellular] + Na+ [extracellular] -> PAN [cytosol] + Na+ [cytosol]. Pantothenate sodium symporter, no gene assigned.
- H2O [cytosol] + ATP [cytosol] + Thiamin [extracellular] -> ADP [cytosol] + Phosphate [cytosol] + H+ [cytosol] + Thiamin [cytosol]. thiamine transport via ABC system (EC 7.6.2.p), no gene assigned.
- H+ [extracellular] + ocdca [extracellular] -> H+ [cytosol] + ocdca [cytosol]. Octadecanoate transport via proton symport, no gene assigned.
- Menaquinone 7 [extracellular] -> Menaquinone 7 [cytosol]. Menaquinone transport, no gene assigned.
- Cl- [extracellular] -> Cl- [cytosol]. chlorideion transport out via diffusion, no gene assigned.
- H2O [cytosol] + ATP [cytosol] + Heme [extracellular] -> ADP [cytosol] + Phosphate [cytosol] + Heme [cytosol] + H+ [cytosol]. Heme transport via ABC system, no gene assigned.
- H2O [cytosol] + ATP [cytosol] + Spermidine [extracellular] -> ADP [cytosol] + Phosphate [cytosol] + H+ [cytosol] + Spermidine [cytosol]. spermidine transport via ABC system (EC 3.6.3.31), no gene assigned.
- H+ [extracellular] + L-Isoleucine [extracellular] -> H+ [cytosol] + L-Isoleucine [cytosol]. Branched chain amino acid:H+ symporter (Isoleucine), no gene assigned.
- H2O [cytosol] + ATP [cytosol] + Cu2+ [extracellular] -> ADP [cytosol] + Phosphate [cytosol] + Cu2+ [cytosol] + H+ [cytosol]. Copper transport via ABC system, encoded by 1624__SBML_DOT:SBML_DOT__peg_._660 or 1624__SBML_DOT:SBML_DOT__peg_._778 or 1624__SBML_DOT:SBML_DOT__peg_._839 or 1624__SBML_DOT:SBML_DOT__peg_._972.
- H2O [cytosol] + ATP [cytosol] + Cu2+ [cytosol] -> ADP [cytosol] + Phosphate [cytosol] + Cu2+ [extracellular] + H+ [cytosol]. Copper-transporting ATPase (EC 3.6.3.-, 3.6.3.4, 3.A.3.-.-), encoded by 1624__SBML_DOT:SBML_DOT__peg_._660 or 1624__SBML_DOT:SBML_DOT__peg_._778 or 1624__SBML_DOT:SBML_DOT__peg_._839 or 1624__SBML_DOT:SBML_DOT__peg_._972.
- NADH [cytosol] + 3 H+ [cytosol] + Menaquinone 8 [cytosol] -> NAD [cytosol] + 2 H+ [extracellular] + Menaquinol 8 [cytosol]. NADH dehydrogenase (menaquinone-8 & 2 protons) (EC 1.6.5.3), encoded by 1624__SBML_DOT:SBML_DOT__peg_._646.
- 0.5 O2 [cytosol] + 2 H+ [cytosol] + Menaquinol 8 [cytosol] -> H2O [cytosol] + 2 H+ [extracellular] + Menaquinone 8 [cytosol]. cytochrome oxidase bd (menaquinol-8: 2 protons), encoded by 1624__SBML_DOT:SBML_DOT__peg_._919 or 1624__SBML_DOT:SBML_DOT__peg_._920.
- H2O [cytosol] + ATP [cytosol] + Mg [extracellular] -> ADP [cytosol] + Phosphate [cytosol] + H+ [cytosol] + Mg [cytosol]. Mg2+-importing ATPase (EC 3.6.3.2, 7.2.2.m), no gene assigned.
- Mg [cytosol] <-> Mg [extracellular]. magnesium transport in/out via permease (no H+) (EC 1.A.35.-.-), encoded by 1624__SBML_DOT:SBML_DOT__peg_._1859.

Subsystem: Transport